Pathway: Biosynthesis of various antibiotics - Bacillus anthracis Vollum
KEGG pathway banv00998
Organism: Bacillus anthracis Vollum (Prokaryotes > Bacteria > Bacilli > Bacillus)
Genes are placed on KEGG's reference pathway by orthology. The organism may not use every step.
Class: Metabolism > Biosynthesis of other secondary metabolites

Kanosamine biosynthesis, glucose-6P => kanosamine (module M00877, complete in this genome)
1. D-Glucose 6-phosphate => 3-Dehydro-D-glucose 6-phosphate. D-Glucose 6-phosphate + NAD+ <=> 3-Dehydro-D-glucose 6-phosphate + NADH + H+ (R10519, EC 1.1.1.361). Catalysed by glucose-6-phosphate 3-dehydrogenase: DJ46_2021.
2. 3-Dehydro-D-glucose 6-phosphate => Kanosamine 6-phosphate. Kanosamine 6-phosphate + 2-Oxoglutarate <=> 3-Dehydro-D-glucose 6-phosphate + L-Glutamate (R10698, EC 2.6.1.104). Catalysed by 3-dehydro-glucose-6-phosphate---glutamate transaminase: DJ46_2024, DJ46_2023.
3. Kanosamine 6-phosphate => Kanosamine. Kanosamine 6-phosphate + H2O <=> Kanosamine + Orthophosphate (R10547, EC 3.1.3.92). Catalysed by kanosamine-6-phosphate phosphatase: ntdB (DJ46_2022).

Further reactions
Anthraniloyl-CoA => 2-Methylquinolin-4-ol. Anthraniloyl-CoA + 2 Malonyl-CoA <=> 2-Methylquinolin-4-ol + 3 CO2 + 3 CoA (R12049, EC 2.3.1.-). Catalysed by acyl carrier protein: acpP (DJ46_2689).

Modules complete in this genome
Kanosamine biosynthesis, glucose-6P => kanosamine (M00877)
